# Ubiquinone and other terpenoid-quinone biosynthesis - Amycolatopsis sp. BJA-103
KEGG pathway amyb00130
Organism: Amycolatopsis sp. BJA-103 (Prokaryotes > Bacteria > Actinomycetota > Amycolatopsis)
Derived from the reference map by orthology, which does not show that the pathway is active here.
Class: Metabolism > Metabolism of cofactors and vitamins

[Menaquinone biosynthesis, chorismate (+ polyprenyl-PP) => menaquinol (module M00116, partly present)]
1. Chorismate <=> Isochorismate (R01717, EC 5.4.4.2). Catalysed by isochorismate synthase: BKN51_14815, BKN51_29255.
2. Isochorismate => 2-Succinyl-5-enolpyruvyl-6-hydroxy-3-cyclohexene-1-carboxylate. Isochorismate + 2-Oxoglutarate <=> 2-Succinyl-5-enolpyruvyl-6-hydroxy-3-cyclohexene-1-carboxylate + CO2 (R08165, EC 2.2.1.9). Catalysed by 2-succinyl-5-enolpyruvyl-6-hydroxy-3-cyclohexene-1-carboxylate synthase: BKN51_36720.
3. 2-Succinyl-5-enolpyruvyl-6-hydroxy-3-cyclohexene-1-carboxylate => (1R,6R)-6-Hydroxy-2-succinylcyclohexa-2,4-diene-1-carboxylate. Reaction R08166. No gene is listed for this step.
4. (1R,6R)-6-Hydroxy-2-succinylcyclohexa-2,4-diene-1-carboxylate => 2-Succinylbenzoate. 2-Succinylbenzoate + H2O <=> (1R,6R)-6-Hydroxy-2-succinylcyclohexa-2,4-diene-1-carboxylate (R04031, EC 4.2.1.113). Catalysed by o-succinylbenzoate synthase: BKN51_10690, BKN51_15865, BKN51_14180, BKN51_30040.
5. 2-Succinylbenzoate => 2-Succinylbenzoyl-CoA. ATP + 2-Succinylbenzoate + CoA <=> AMP + Diphosphate + 2-Succinylbenzoyl-CoA (R04030, EC 6.2.1.26). Catalysed by o-succinylbenzoate---CoA ligase: BKN51_36710.
6. 2-Succinylbenzoyl-CoA <=> 1,4-Dihydroxy-2-naphthoyl-CoA. 2-Succinylbenzoyl-CoA <=> 1,4-Dihydroxy-2-naphthoyl-CoA + H2O (R07263, EC 4.1.3.36). Catalysed by naphthoate synthase: BKN51_36715.
7. 1,4-Dihydroxy-2-naphthoyl-CoA => 1,4-Dihydroxy-2-naphthoate. Reaction R07262. No gene is listed for this step.
8. 1,4-Dihydroxy-2-naphthoate + all-trans-Polyprenyl diphosphate => Demethylmenaquinol. all-trans-Polyprenyl diphosphate + 1,4-Dihydroxy-2-naphthoate <=> Demethylmenaquinol + Diphosphate + CO2 (R10757, EC 2.5.1.74). Catalysed by 1,4-dihydroxy-2-naphthoate polyprenyltransferase: BKN51_36705.
9. Demethylmenaquinol => Menaquinol. Reaction R09736. No gene is listed for this step.

[Further reactions]
Chorismate <=> 4-Hydroxybenzoate. 4-Hydroxybenzoate + Pyruvate <=> Chorismate (R01302, EC 4.1.3.40). Catalysed by chorismate lyase / 3-hydroxybenzoate synthase: BKN51_40545.
6-Amino-6-deoxyfutalosine => Futalosine. 6-Amino-6-deoxyfutalosine + H2O <=> Futalosine + Ammonia (R10695, EC 3.5.4.40). Catalysed by aminodeoxyfutalosine deaminase: BKN51_03960.
Phylloquinone => Phylloquinol. Phylloquinone + NADH + H+ <=> Phylloquinol + NAD+ (R03816, EC 1.6.5.2). Catalysed by NAD(P)H dehydrogenase (quinone): BKN51_38845; NAD(P)H dehydrogenase (quinone): BKN51_03870; NAD(P)H dehydrogenase (quinone): BKN51_08555.
Menaquinone => Menaquinol. Menaquinone + H+ + NADH <=> Menaquinol + NAD+ (R02964, EC 1.6.5.2). Catalysed by NAD(P)H dehydrogenase (quinone): BKN51_38845; NAD(P)H dehydrogenase (quinone): BKN51_03870; NAD(P)H dehydrogenase (quinone): BKN51_08555.
3-(4-Hydroxyphenyl)pyruvate => Homogentisate. 3-(4-Hydroxyphenyl)pyruvate + Oxygen <=> Homogentisate + CO2 (R02521, EC 1.13.11.27). Catalysed by 4-hydroxyphenylpyruvate dioxygenase: BKN51_27805.
